One subsystem of iML1515_NMN_calvin_anaerobic (SystemsBioinformatics/CatProductsAnalysis), a genome-scale metabolic model of Escherichia coli str. K-12 substr. MG1655: 15 reactions and 19 genes.
The model file names no subsystems; reactions are grouped by the subsystem or pathway that their identifiers have in BiGG, VMH, KEGG or MetaCyc, so a group may be only a fragment of its pathway.

- 2 Undecaprenyl-diphospho-N-acetylmuramoyl-(N-acetylglucosamine)-L-ala-D-glu-meso-2,6-diaminopimeloyl-D-ala-D-ala [cytosol] → 2 H+ [cytosol] + Two linked disacharide pentapeptide murein units (uncrosslinked, middle of chain) [periplasm] + 2 Undecaprenyl diphosphate [cytosol]. Murein polymerizing transglycosylase, encoded by (murJ and ftsW and mtgA) or (mrcA and murJ and ftsW) or (pbpC and murJ and ftsW) or (mrcB and murJ and ftsW).
- Two linked disacharide pentapeptide murein units (uncrosslinked, middle of chain) [periplasm] + Undecaprenyl-diphospho-N-acetylmuramoyl-(N-acetylglucosamine)-L-ala-D-glu-meso-2,6-diaminopimeloyl-D-ala-D-ala [cytosol] → H+ [cytosol] + Three linked disacharide pentapeptide murein units (uncrosslinked, middle of chain) [periplasm] + Undecaprenyl diphosphate [cytosol]. Murein polymerizing transglycosylase 2 (three linked units), encoded by (mrcB and murJ and ftsW) or (murJ and ftsW and mtgA) or (mrcA and murJ and ftsW) or (pbpC and murJ and ftsW).
- Three linked disacharide pentapeptide murein units (uncrosslinked, middle of chain) → 2 D-Alanine + Three disacharide linked murein units (pentapeptide crosslinked tetrapeptide (A2pm->D-ala) tetrapeptide corsslinked tetrapeptide (A2pm->D-ala)) (middle of chain) in the periplasm. Murein crosslinking transpeptidase 1A:(A2pm->D-ala) (periplasm), encoded by (mrdA and ftsI and mrcA) or (mrdA and ftsI and mrcB).
- H2O + Three disacharide linked murein units (pentapeptide crosslinked tetrapeptide (A2pm->D-ala) tetrapeptide corsslinked tetrapeptide (A2pm->D-ala)) (middle of chain) → D-Alanine + Three disacharide linked murein units (tetrapeptide crosslinked tetrapeptide (A2pm->D-ala) & tetrapeptide corsslinked tetrapeptide (A2pm->D-ala)) (middle of chain) in the periplasm. Murein D,D-carboxypeptidase (murein5px4px4p) (periplasm) (EC 3.4.16.4), encoded by dacA or dacB or dacC or dacD or yfeW or ampH.
- Two linked disacharide pentapeptide murein units (uncrosslinked, middle of chain) → D-Alanine + Two disacharide linked murein units, pentapeptide crosslinked tetrapeptide (A2pm->D-ala) (middle of chain) in the periplasm. Murein crosslinking transpeptidase 1A:(A2pm->D-ala) (periplasm), encoded by (mrdA and ftsI and mrcA) or (mrdA and ftsI and mrcB).
- H2O + Two disacharide linked murein units, pentapeptide crosslinked tetrapeptide (A2pm->D-ala) (middle of chain) → D-Alanine + Two disacharide linked murein units, tetrapeptide corsslinked tetrapeptide (A2pm->D-ala) (middle of chain) in the periplasm. Murein D,D-carboxypeptidase (murein5px4p) (periplasm) (EC 3.4.16.4), encoded by dacA or dacB or dacC or dacD or ampH or yfeW.
- H2O + Two disacharide linked murein units, pentapeptide crosslinked tetrapeptide (A2pm->D-ala) (middle of chain) → D-Alanyl-D-alanine + Two disacharide linked murein units, tripeptide crosslinked tetrapeptide (A2pm->D-ala) (middle of chain) in the periplasm. Murein L,D-carboxypeptidase (murein5px4p) (periplasm) (EC 3.4.17.13), encoded by ldtD or ldtA or ldtC or ldtE or ldtB.
- Two linked disacharide pentapeptide murein units (uncrosslinked, middle of chain) → D-Alanyl-D-alanine + Two disacharide linked murein units, pentapeptide corsslinked tripeptide (A2pm->A2pm) (middle of chain) in the periplasm. Murein crosslinking transpeptidase 1B:(A2pm->A2pm) (periplasm), encoded by ldtE or ldtD.
- H2O + Two disacharide linked murein units, pentapeptide corsslinked tripeptide (A2pm->A2pm) (middle of chain) → D-Alanyl-D-alanine + Two disacharide linked murein units, tripeptide crosslinked tripeptide (A2pm->A2pm) (middle of chain) in the periplasm. Murein L,D-carboxypeptidase (murein5px3p) (periplasm) (EC 3.4.17.13), encoded by ldtD or ldtA or ldtC or ldtE or ldtB.
- H2O + Two linked disacharide pentapeptide murein units (uncrosslinked, middle of chain) → D-Alanine + Two linked disacharide pentapeptide and tetrapeptide murein units (uncrosslinked, middle of chain) in the periplasm. Murein D,D-carboxypeptidase (murein5p5p) (periplasm) (EC 3.4.16.4), encoded by dacA or dacB or dacC or dacD or yfeW or ampH.
- H2O + Two linked disacharide pentapeptide and tetrapeptide murein units (uncrosslinked, middle of chain) → D-Alanine + Two linked disacharide tetrapeptide murein units (uncrosslinked, middle of chain) in the periplasm. Murein D,D-carboxypeptidase (murein5p4p) (periplasm) (EC 3.4.16.4), encoded by dacA or dacB or dacC or dacD or yfeW or ampH.
- H2O + Two linked disacharide tetrapeptide murein units (uncrosslinked, middle of chain) → D-Alanine + Two linked disacharide tetrapeptide and tripeptide murein units (uncrosslinked, middle of chain) in the periplasm. Murein L,D-carboxypeptidase (murein4p4p) (periplasm) (EC 3.4.17.13), encoded by ldtD or ldtA or ldtC or ldtE or ldtB.
- H2O + Two linked disacharide tetrapeptide and tripeptide murein units (uncrosslinked, middle of chain) → D-Alanine + Two linked disacharide tripeptide murein units (uncrosslinked, middle of chain) in the periplasm. Murein L,D-carboxypeptidase (murein4p3p) (periplasm) (EC 3.4.17.13), encoded by ldtC or ldtB or ldtA or ldtE or ldtD.
- H2O + Two linked disacharide pentapeptide murein units (uncrosslinked, middle of chain) → D-Alanyl-D-alanine + Two linked disacharide pentapeptide and tripeptide murein units (uncrosslinked, middle of chain) in the periplasm. Murein L,D-carboxypeptidase (murein5p5p) (periplasm) (EC 3.4.17.13), encoded by ldtC or ldtE or ldtB or ldtD or ldtA.
- H2O + Two linked disacharide pentapeptide and tripeptide murein units (uncrosslinked, middle of chain) → D-Alanine + Two linked disacharide tetrapeptide and tripeptide murein units (uncrosslinked, middle of chain) in the periplasm. Murein D,D-carboxypeptidase (murein5p3p) (periplasm) (EC 3.4.16.4), encoded by dacA or dacB or dacC or dacD or yfeW or ampH.

Genes: dacA, dacB, dacC, dacD, ampH, yfeW, murJ, ftsW, mtgA, mrcA, pbpC, mrcB, mrdA, ftsI, ldtE, ldtD, ldtC, ldtB, ldtA

Subsystem: Murein Biosynthesis